One subsystem of AGORA2 Enterococcus faecium 9931110 4, a genome-scale metabolic model of Enterococcus faecium 9931110 4, version 2.01: 5 reactions and 6 genes.

- L-cysteinylglycine + H2O → L-cysteine + Glycine in the cytosol. Alanyl Aminopeptidase (Cys-Gly) (EC 3.4.11.1, 3.4.11.2, 3.4.11.23, 3.4.13.-, 3.4.13.18), encoded by SI1_RS12905 or SI1_RS12665 or SI1_RS14430.
- ATP + L-cysteine + L-glutamate → ADP + gamma-L-Glutamyl-L-cysteine + H+ + phosphate in the cytosol. Gamma-Glutamylcysteine Synthetase (EC 6.3.2.2), encoded by SI1_RS03905.
- ATP + gamma-L-Glutamyl-L-cysteine + Glycine → ADP + Reduced glutathione + H+ + phosphate in the cytosol. Glutathione Synthetase (EC 6.3.2.3), encoded by SI1_RS03905.
- 2 Reduced glutathione + Hydrogen peroxide → Oxidized glutathione + 2 H2O in the cytosol. Glutathione Peroxidase (EC 1.11.1.9), encoded by SI1_RS05410.
- 2 Reduced glutathione + NADP+ ⇌ Oxidized glutathione + H+ + NADPH in the cytosol. glutathione disulfide reductase (EC 1.8.1.7), encoded by SI1_RS11485.

Subsystem: Glutathione metabolism